Cholesterol metabolism in Streptococcus mitis SK1080
Subsystem of AGORA2 Streptococcus mitis SK1080, a genome-scale metabolic model of Streptococcus mitis SK1080, version 2.01. It holds 4 reactions and 3 genes.

1. Dimethylallyltranstransferase (DMATT), EC 2.5.1.1
   Dimethylallyl diphosphate + Isopentenyl diphosphate -> Geranyl diphosphate + Diphosphate  (cytosol)
   Genes: HMPREF9957_RS05960 and unknown genes

2. Geranyltranstransferase (GRTT), EC 2.5.1.10
   Geranyl diphosphate + Isopentenyl diphosphate -> Farnesyl diphosphate + Diphosphate  (cytosol)
   Genes: (unknown gene and HMPREF9957_RS05960 and unknown genes or HMPREF9957_RS05960

3. Farnesyltranstransferase (Trans, Trans, Cis-Geranylgeranyl Diphosphate-Generating) (FT), EC 2.5.1.-
   Farnesyl diphosphate + Isopentenyl diphosphate -> Diphosphate + trans,trans,cis-Geranylgeranyl diphosphate  (cytosol)
   Genes: HMPREF9957_RS04415

4. Squalene epoxidase (nad[c]) (SQLE)
   proton + Nicotinamide adenine dinucleotide - reduced + O2 + squalene -> (S)-2,3-epoxysqualene + Water + Nicotinamide adenine dinucleotide  (cytosol)
   Genes: KK076_RS00690 [WP_000286409.1]

Genes: HMPREF9957_RS05960, HMPREF9957_RS04415, KK076_RS00690